Tyrosine Biosynthesis (PW300287)

Organism: Ochrobactrum intermedium LMG 3301
Category: Metabolic
Propagated by homology from PW000806

Summary
Tyrosine is one of the amino acid used in protein synthesis. The tyrosine biosynthesis pathways is connected with the chorismate biosynthesis pathway. Chorismate biosynthesis produce the chorismate, which can further be converted to prephenate by T-protein. Combined with cofactor, NAD, prephenate has been further converted to 4-Hydroxyphenylpyruvic acid by T-protein with generated NADH and carbon dioxide. Tyrosine aminotransferase catalyzes 4-Hydroxyphenylpyruvic acid to tyrosine, and also converts glutamic acid to oxoglutaric acid. Tyrosine will be further catalyzed into various molecules such as 2-iminoacetate, p-Cresol, 5'Deoxyadenosine and L-Methionine; or it will be exported from cell via the lysine exporter.